One subsystem of Model Exported from COBRA Toolbox (qLSLab/integrate), a genome-scale metabolic model of an organism or community that the file does not name: 9 reactions and 8 genes.
The model file names no subsystems; reactions are grouped by the subsystem or pathway that their identifiers have in BiGG, VMH, KEGG or MetaCyc, so a group may be only a fragment of its pathway.

reaction | equation | compartment | EC | gene rule | PMID
mGSRnadph | Hm + NADPHm + GSSGm -> NADPm + 2 GSHm | mitochondrion | 1.8.1.7 | HGNC:4623 | -
GLUDnadph | glutamatem + H2Om + NADPm -> AKGm + Hm + NADPHm + NH3m | mitochondrion | 1.4.1.13, 1.4.1.3, 1.4.1.4 | HGNC:4335 or HGNC:4336 | -
GLUDnadph | AKGm + Hm + NADPHm + NH3m -> glutamatem + H2Om + NADPm | mitochondrion | 1.4.1.13, 1.4.1.3, 1.4.1.4 | HGNC:4335 or HGNC:4336 | -
GLUDnadh | glutamatem + NADm + H2Om -> AKGm + NADHm + Hm + NH3m | mitochondrion | 1.4.1.2, 1.4.1.3, 1.4.1.4 | HGNC:4335 or HGNC:4336 | -
CPS1 | 2 ATPm + HCO3m + NH3m -> 2 ADPm + 2 Hm + Pim + carbamoylphosphatem | mitochondrion | 6.3.4.16, 6.3.5.5 | HGNC:2323 | -
mGLS | glutaminem + H2Om -> glutamatem + NH3m | mitochondrion | 1.4.1.13, 1.4.7.1, 3.5.1.2 | HGNC:4331 or HGNC:29570 | -
cGLS | glutaminec + H2Oc -> glutamatec + NH3c | cytoplasm | 1.4.1.13, 1.4.7.1, 3.5.1.2 | HGNC:4331 | -
GS | glutamatec + ATPc + NH3c -> glutaminec + ADPc + Hc + Pic | cytoplasm | 6.3.1.2 | HGNC:4341 or HGNC:21016 | -
Glutamate Decarboxylase | glutamatec + Hc -> CO2c + 4aminobutyratec | cytoplasm | 4.1.1.15 | - | -

Genes: HGNC:4623, HGNC:4331, HGNC:4341, HGNC:21016, HGNC:29570, HGNC:4335, HGNC:4336, HGNC:2323

Subsystem: Glutamate metabolism